One subsystem of KBase model GCF_000015285.1, a genome-scale metabolic model of Psychromonas ingrahamii 37: 12 reactions and 14 genes.
The model file names no subsystems; reactions are grouped by the subsystem or pathway that their identifiers have in BiGG, VMH, KEGG or MetaCyc, so a group may be only a fragment of its pathway.

1. 2-Methyl-3-oxopropanoate:NAD+ oxidoreductase (CoA-propanoylating), EC 1.2.1.27
   NAD + CoA + 3-Oxo-2-methylpropanoate <-> NADH + CO2 + Propionyl-CoA  (cytosol)
   Genes: PING_RS12385

2. propanoyl-CoA:oxaloacetate C-propanoyltransferase (thioester-hydrolysing, 1-carboxyethyl-forming), EC 2.3.3.5, 4.1.3.31
   H2O + Oxaloacetate + Propionyl-CoA -> CoA + H+ + 2-Methylcitrate  (cytosol)
   Genes: PING_RS09735

3. 2-Hydroxybutane-1,2,3-tricarboxylate hydro-lyase, EC 4.2.1.79
   2-Methylcitrate <-> H2O + cis-2-Methylaconitate  (cytosol)
   Genes: PING_RS08215 or PING_RS09730

4. (2S,3R)-3-Hydroxybutane-1,2,3-tricarboxylate hydro-lyase, EC 4.2.1.99
   Methylisocitrate <-> H2O + cis-2-Methylaconitate  (cytosol)
   Genes: PING_RS10955

5. propanoyl-CoA:formate C-propanoyltransferase, EC 2.3.1.-, 2.3.1.54
   CoA + 2-Oxobutyrate <-> Formate + Propionyl-CoA  (cytosol)
   Genes: PING_RS17065

6. propanoyl-CoA:phosphate propanoyltransferase, EC 2.3.1.-, 2.3.1.222, 2.3.1.8
   Phosphate + Propionyl-CoA <-> CoA + Propionyl phosphate  (cytosol)
   Genes: PING_RS17090

7. ATP:propanoate phosphotransferase, EC 2.7.2.1, 2.7.2.15
   ATP + Propionate <-> ADP + Propionyl phosphate  (cytosol)
   Genes: PING_RS14235 and PING_RS17085

8. Propanoate:CoA ligase (ADP-forming), EC 6.2.1.13
   ATP + CoA + Propionate <-> ADP + Phosphate + Propionyl-CoA  (cytosol)
   Genes: PING_RS09720 and PING_RS18580 and PING_RS16055

9. (2S,3R)-3-hydroxybutane-1,2,3-tricarboxylate pyruvate-lyase (succinate-forming), EC 4.1.3.30
   Methylisocitrate <-> Pyruvate + Succinate  (cytosol)
   Genes: PING_RS09740

10. glycerone-phosphate phosphate-lyase (methylglyoxal-forming), EC 4.2.3.3
   Glycerone-phosphate -> Phosphate + 2-Oxopropanal  (cytosol)
   Genes: PING_RS00650

11. ATP:propanoate adenylyltransferase, EC 6.2.1.1, 6.2.1.17
   PPi + Propionyladenylate -> ATP + Propionate  (cytosol)
   Genes: PING_RS18580 and PING_RS16055

12. Propionyladenylate:CoA propionyltransferase, EC 6.2.1.1, 6.2.1.17
   CoA + Propionyladenylate -> AMP + H+ + Propionyl-CoA  (cytosol)
   Genes: PING_RS18580 and PING_RS16055

Genes: PING_RS12385, PING_RS09735, PING_RS09740, PING_RS17065, PING_RS00650, PING_RS17090, PING_RS18580, PING_RS16055, PING_RS09720, PING_RS08215, PING_RS09730, PING_RS14235, PING_RS17085, PING_RS10955

Subsystem: Propanoate metabolism